Lreu_LR4 (Lactobacillus_reuteri_MM41A_GEM): Citric Acid Cycle
Organism: Limosilactobacillus reuteri
9 reactions and 23 genes.
The model file names no subsystems; reactions are grouped by the subsystem or pathway that their identifiers have in BiGG, VMH, KEGG or MetaCyc, so a group may be only a fragment of its pathway.

- Citrate -> Acetate + Oxaloacetate in the cytosol. Citrate lyase (EC 4.1.3.6), encoded by (b0614_missing and DKZ21_07575 and b0617_missing and DKZ21_07570) or (DKZ21_07580 and DKZ21_07560 and DKZ21_07565 and DKZ21_07570 and DKZ21_07575 and lp_1114_missing). Rhea 10760, 10761; KEGG R00362; MetaNetX MNXR96731.
- L-Malate + NAD+ <-> H+ + NADH + Oxaloacetate in the cytosol. malate dehydrogenase (EC 1.1.1.299, 1.1.1.37), encoded by DKZ21_02040. Rhea 21432, 21433; KEGG R00342; MetaNetX MNXR101439.
- Isocitrate + NADP+ <-> 2-Oxoglutarate + CO2 + NADPH in the cytosol. isocitrate dehydrogenase (NADP) (EC 1.1.1.42), encoded by DKZ21_02810.
- 2-Oxoglutarate + CoA + NAD+ -> CO2 + NADH + Succinyl-CoA in the cytosol. 2-Oxogluterate dehydrogenase (EC 1.2.1.52, 1.2.4.2, 1.8.1.4, 2.3.1.61), encoded by DKZ21_02955 and b0727_missing and b0726_missing. Rhea 27786, 27787; KEGG R08549; MetaNetX MNXR95655.
- Fumarate + Menaquinol 7 -> Menaquinone 7 + Succinate in the cytosol. fumarate reductase (EC 1.3.5.1), encoded by DKZ21_07535 and DKZ21_10725 and DKZ21_06010 and DKZ21_10720.
- FAD + Succinate <-> FADH2 + Fumarate in the cytosol. Succinate dehydrogenase (EC 1.3.5.1), encoded by DKZ21_10720. Rhea 30343, 30344; KEGG R00408; MetaNetX MNXR99636.
- Fumarate + Menaquinol 8 -> Menaquinone 8 + Succinate in the cytosol. Fumarate reductase, encoded by b4153_missing and b4152_missing and b4151_missing and DKZ21_07535. Rhea 29215, 29216; MetaNetX MNXR99637.
- 2-Demethylmenaquinol 8 + Fumarate -> 2-Demethylmenaquinone 8 + Succinate in the cytosol. Fumarate reductase (EC 1.3.99.1), encoded by b4153_missing and b4152_missing and b4151_missing and DKZ21_07535. MetaNetX MNXR99639.
- Fumarate + H2O <-> L-Malate in the cytosol. Fumarase (EC 4.2.1.2), encoded by b4122_missing or b1612_missing or DKZ21_07530. Rhea 12460, 12461; KEGG R01082; MetaNetX MNXR99705.

Genes: DKZ21_02955, b0727_missing, b0726_missing, b0614_missing, DKZ21_07575, b0617_missing, DKZ21_07570, DKZ21_07580, DKZ21_07560, DKZ21_07565, lp_1114_missing, DKZ21_07535, DKZ21_10725, DKZ21_06010, DKZ21_10720, b4153_missing, b4152_missing, b4151_missing, b4122_missing, b1612_missing, DKZ21_07530, DKZ21_02810, DKZ21_02040